glycine betaine degradation I in an organism or community that the file does not name
Subsystem of GCA_000828055.2 (dienerlab/2026_strain_course), a genome-scale metabolic model of an organism or community that the file does not name. It holds 5 reactions and 4 genes.

1. Sarcosine:oxygen oxidoreductase (demethylating), EC 1.5.3.1
   H2O + O2 + Sarcosine → H2O2 + Glycine + Formaldehyde  (cytosol)
   Genes: CP010523_2_3305
   KEGG R00610; MetaNetX MNXR104272

2. 5,10-Methylenetetrahydrofolate:glycine hydroxymethyltransferase, EC 2.1.2.1
   H2O + Glycine + 5-10-Methylenetetrahydrofolate ⇌ L-Serine + Tetrahydrofolate  (cytosol)
   Genes: CP010523_2_1239
   KEGG R00945; MetaNetX MNXR100142

3. L-serine ammonia-lyase, EC 4.3.1.19
   L-Serine → NH3 + Pyruvate  (cytosol)
   Genes: CP010523_2_1906 or CP010523_2_4950
   KEGG R00220, R00223; MetaNetX MNXR104339

4. 5,10-methylenetetrahydromethanopterin:glycine hydroxymethyltransferase, EC 2.1.2.1
   L-Serine + H4MPT → H2O + Glycine + 5,10-Methylenetetrahydromethanopterin  (cytosol)
   Genes: CP010523_2_1239 Closed in the default model.

5. 2-iminopropanoate deaminase, EC 3.5.99.10
   H2O + 2-iminiopropanoate → NH3 + Pyruvate  (cytosol)

Genes: CP010523_2_1906, CP010523_2_4950, CP010523_2_3305, CP010523_2_1239